# Streptomycin biosynthesis - Pseudoalteromonas sp. MM1
KEGG pathway psmm00521
Organism: Pseudoalteromonas sp. MM1 (Prokaryotes > Bacteria > other Gammaproteobacteria > Pseudoalteromonas)
Derived from the reference map by orthology, which does not show that the pathway is active here.
Class: Metabolism > Biosynthesis of other secondary metabolites

dTDP-L-Rha biosynthesis, Glc-1P => dTDP-L-Rha (module M00793, partly present):
1) D-Glucose 1-phosphate => dTDP-glucose. dTTP + D-Glucose 1-phosphate <=> Diphosphate + dTDP-glucose (R02328, EC 2.7.7.24). Catalysed by glucose-1-phosphate thymidylyltransferase: rmlA (PspMM1_04310).
2) dTDP-glucose => dTDP-4-oxo-6-deoxy-D-glucose. dTDP-glucose <=> dTDP-4-oxo-6-deoxy-D-glucose + H2O (R06513, EC 4.2.1.46). Catalysed by dTDP-glucose 4,6-dehydratase: PspMM1_04300.
3) dTDP-4-oxo-6-deoxy-D-glucose => dTDP-4-dehydro-beta-L-rhamnose. Reaction R06514. No gene is listed for this step.
4) dTDP-4-dehydro-beta-L-rhamnose => dTDP-L-rhamnose. Reaction R02777. No gene is listed for this step.

Further reactions:
- D-Glucose 1-phosphate <=> D-Glucose 6-phosphate (R08639, EC 5.4.2.2). Catalysed by phosphoglucomutase: pgm (PspMM1_16890).
- 1D-myo-Inositol 3-phosphate => myo-Inositol. 1D-myo-Inositol 3-phosphate + H2O <=> myo-Inositol + Orthophosphate (R01187, EC 3.1.3.25). Catalysed by myo-inositol-1(or 4)-monophosphatase: PspMM1_28650.
- D-Glucose => D-Glucose 6-phosphate. ATP + D-Glucose <=> ADP + D-Glucose 6-phosphate (R00299, EC 2.7.1.2). Catalysed by glucokinase: PspMM1_14440.
